A KEGG organism pathway
Organism: Methanoculleus bourgensis MS2 (Prokaryotes > Archaea > Methanobacteriota > Methanoculleus)
Projected from a reference pathway through KEGG orthologs, so not all of it need apply to this organism.

## Genes
  recJ1 (BN140_0348): Single-stranded DNA-specific exonuclease [K07462; EC 3.1.-.-]
  recJ3 (BN140_0762): archaea-specific RecJ-like exonuclease [K07462; EC 3.1.-.-]
  ruvA (BN140_2069): holliday junction DNA helicase RuvA [K03550]
  ruvB (BN140_2068): Holliday junction DNA helicase RuvB [K03551; EC 5.6.2.4]
  ruvC (BN140_2070): crossover junction endodeoxyribonuclease RuvC [K01159; EC 3.1.21.10]
  BN140_0928: putative transcriptional regulator [K03655; EC 5.6.2.4]
  BN140_0936: putative transcriptional regulator [K03655; EC 5.6.2.4]
  BN140_1031: hypothetical protein [K03655; EC 5.6.2.4]
  recG1 (BN140_1034): ATP-dependent DNA helicase RecG [K03655; EC 5.6.2.4]

This pathway is Homologous recombination - Methanoculleus bourgensis MS2.
KEGG pathway mbg03440
Class: Genetic Information Processing > Replication and repair

Homologous recombination (HR) is essential for the accurate repair of DNA double-strand breaks (DSBs), potentially lethal lesions. HR takes place in the late S-G2 phase of the cell cycle and involves the generation of a single-stranded region of DNA, followed by strand invasion, formation of a Holliday junction, DNA synthesis using the intact strand as a template, branch migration and resolution. It is investigated that RecA/Rad51 family proteins play a central role. The breast cancer susceptibility protein Brca2 and the RecQ helicase BLM (Bloom syndrome mutated) are tumor suppressors that maintain genome integrity, at least in part, through HR.
